all_models_refined (auz107/DS_Lab): Cell Envelope Biosynthesis
Organism: Rhizobium etli
4 reactions and 5 genes.
The model file names no subsystems; reactions are grouped by the subsystem or pathway that their identifiers have in BiGG, VMH, KEGG or MetaCyc, so a group may be only a fragment of its pathway.

1. glutamate racemase, EC 5.1.1.3
   glu-D ⇌ glu-L  (cytosol)
   Genes: RHE_CH02314

2. glutamine-fructose-6-phosphate transaminase, EC 2.6.1.16
   gln-L + D-Fructose 6-phosphate → glu-L + D-Glucosamine 6-phosphate  (cytosol)
   Genes: RHE_CH02091 or RHE_CH04036

3. UDP-N-acetylmuramoyl-L-alanyl-D-glutamyl-meso-2,6-diaminopimelate synthetase, EC 6.3.2.13
   ATP C10H12N5O13P3 + Meso-2,6-Diaminoheptanedioate + UDP-N-acetylmuramoyl-L-alanyl-D-glutamate → H+ + Phosphate + ADP C10H12N5O10P2 + UDP-N-acetylmuramoyl-L-alanyl-D-gamma-glutamyl-meso-2,6-diaminopimelate  (cytosol)
   Genes: RHE_CH02852

4. UDP-N-acetylmuramoyl-L-alanyl-D-glutamyl-meso-2,6-diaminopimeloyl-D-alanyl-D-alanine synthetase, EC 6.3.2.10
   ATP C10H12N5O13P3 + UDP-N-acetylmuramoyl-L-alanyl-D-gamma-glutamyl-meso-2,6-diaminopimelate + D-Alanyl-D-alanine → H+ + Phosphate + ADP C10H12N5O10P2 + UDP-N-acetylmuramoyl-L-alanyl-D-glutamyl-meso-2,6-diaminopimeloyl-D-alanyl-D-alanine  (cytosol)
   Genes: RHE_CH02851